Cardiolipin Biosynthesis CL(i-12:0/13:0/i-14:0/17:0) (SMP0306200)

Organism: Mus musculus
Category: Metabolite Pathway / Metabolic

Summary:
Cardiolipin (CL) is an important component of the inner mitochondrial membrane where it constitutes about 20% of the total lipid composition. It is essential for the optimal function of numerous enzymes that are involved in mitochondrial energy metabolism (Wikipedia). Cardiolipin biosynthesis occurs mainly in the mitochondria, but there also exists an alternative synthesis route for CDP-diacylglycerol that takes place in the endoplasmic reticulum. This second route may supplement this pathway. All membrane-localized enzymes are coloured dark green in the image. First, dihydroxyacetone phosphate (or glycerone phosphate) from glycolysis is used by the cytosolic enzyme glycerol-3-phosphate dehydrogenase [NAD(+)] to synthesize sn-glycerol 3-phosphate. Second, the mitochondrial outer membrane enzyme glycerol-3-phosphate acyltransferase esterifies an acyl-group to the sn-1 position of sn-glycerol 3-phosphate to form 1-acyl-sn-glycerol 3-phosphate (lysophosphatidic acid or LPA). Third, the enzyme 1-acyl-sn-glycerol-3-phosphate acyltransferase converts LPA into phosphatidic acid (PA or 1,2-diacyl-sn-glycerol 3-phosphate) by esterifying an acyl-group to the sn-2 position of the glycerol backbone. PA is then transferred to the inner mitochondrial membrane to continue cardiolipin synthesis. Fourth, magnesium-dependent phosphatidate cytidylyltransferase catalyzes the conversion of PA into CDP-diacylglycerol. Fifth, CDP-diacylglycerol--glycerol-3-phosphate 3-phosphatidyltransferase synthesizes phosphatidylglycerophosphate (PGP). Sixth, phosphatidylglycerophosphatase and protein-tyrosine phosphatase dephosphorylates PGP to form phosphatidylglycerol (PG). Last, cardiolipin synthase catalyzes the synthesis of cardiolipin by transferring a phosphatidyl group from a second CDP-diacylglycerol to PG. It requires a divalent metal cation cofactor.

Proteins:
Glycerol-3-phosphate dehydrogenase [NAD(+)], cytoplasmic (Gpd1, P13707); Glycerol-3-phosphate dehydrogenase [NAD(+)], cytoplasmic (Gpd1, Q5DTS5); 1-Acyl-sn-glycerol-3-phosphate acyltransferase epsilon (Agpat5, Q9D1E8); 1-acyl-sn-glycerol-3-phosphate acyltransferase epsilon (Agpat5, Q8CGN6); Phosphatidate cytidylyltransferase 2 (Cds2, Q99L43); Phosphatidate cytidylyltransferase 2 (Cds2, Q6NSU1); CDP-diacylglycerol--glycerol-3-phosphate 3-phosphatidyltransferase, mitochondrial (Pgs1, Q8BHF7); CDP-diacylglycerol--glycerol-3-phosphate 3-phosphatidyltransferase, mitochondrial (Pgs1, Q8R4R7); Phosphatidylglycerophosphatase and protein-tyrosine phosphatase 1 (Ptpmt1, Q66GT5); Phosphatidylglycerophosphatase and protein-tyrosine phosphatase 1 (Ptpmt1, Q9D622); Glycerol-3-phosphate acyltransferase; Cardiolipin synthase

Genes in the diagram:
Gpam, Crls1

Metabolites:
Coenzyme A; Cytidine monophosphate; Cytidine triphosphate; Dihydroxyacetone phosphate; Glycerol 3-phosphate; Hydrogen Ion; Isododecanoyl-CoA; LysoPA(i-12:0/0:0); NAD; NADH; PG(16:0/16:0); Phosphate; Pyrophosphate; Tridecanoyl-CoA; Water

Reactions among these elements:
1. Dihydroxyacetone phosphate + NADH => Glycerol 3-phosphate + NAD; catalysed by Glycerol-3-phosphate dehydrogenase [NAD(+)], cytoplasmic (Gpd1)
2. Isododecanoyl-CoA + Glycerol 3-phosphate => Coenzyme A + LysoPA(i-12:0/0:0); catalysed by Glycerol-3-phosphate acyltransferase

References:
PMID 3027100, PMID 3755721, PMID 3015943, PMID 1721057, PMID 16682971, PMID 16141072